Cardiolipin Biosynthesis CL(18:0/18:0/18:2(9Z,12Z)/22:1(13Z)) (SMP0081268, PW082284)

Organism: Arabidopsis thaliana
Category: Metabolite Pathway / Metabolic

Description:
Cardiolipin (CL) is an important component of the inner mitochondrial membrane, and it is essential for the optimal function of numerous enzymes that are involved in mitochondrial energy metabolism (Wikipedia). Cardiolipin biosynthesis occurs mainly in the mitochondria. All membrane-localized enzymes are coloured dark green in the image. First, dihydroxyacetone phosphate (or glycerone phosphate) from glycolysis is used by the chloroplastic enzyme glycerol-3-phosphate dehydrogenase [NAD(+)] to synthesize sn-glycerol 3-phosphate. Second, the mitochondrial enzyme glycerol-3-phosphate acyltransferase esterifies an acyl-group to the sn-1 position of sn-glycerol 3-phosphate to form 1-acyl-sn-glycerol 3-phosphate (lysophosphatidic acid or LPA). Third, the enzyme 1-acyl-sn-glycerol-3-phosphate acyltransferase converts LPA into phosphatidic acid (PA or 1,2-diacyl-sn-glycerol 3-phosphate) by esterifying an acyl-group to the sn-2 position of the glycerol backbone. PA is then transferred to the inner mitochondrial membrane to continue cardiolipin synthesis. Fourth, magnesium-dependent phosphatidate cytidylyltransferase catalyzes the conversion of PA into CDP-diacylglycerol. Fifth, CDP-diacylglycerol--glycerol-3-phosphate 3-phosphatidyltransferase synthesizes phosphatidylglycerophosphate (PGP). Sixth, phosphatidylglycerophosphatase and protein-tyrosine phosphatase dephosphorylates PGP to form phosphatidylglycerol (PG). Last, cardiolipin synthase catalyzes the synthesis of cardiolipin by transferring a phosphatidyl group from a second CDP-diacylglycerol to PG. It requires a divalent metal cation cofactor.

Proteins:
Cardiolipin synthase (CMP-forming), mitochondrial (CLS, Q93YW7); Phosphatidate cytidylyltransferase 1 (CDS1, O04928); 1-acyl-sn-glycerol-3-phosphate acyltransferase 3 (LPAT3, Q9SYC8); Putative dual specificity protein phosphatase DSP8 (AT2G35680, Q9ZQP1); glycerol-3-phosphate acyltransferase 1 (GPAT1, Q9SHJ5); CDP-diacylglycerol--glycerol-3-phosphate 3-phosphatidyltransferase 1, chloroplastic (PGP1, O80952); Glycerol-3-phosphate dehydrogenase [NAD(+)] 1, chloroplastic (DHAPRD, Q9SCX9)

Metabolites:
CDP-DG(18:0/18:0); CDP-DG(18:2(9Z,12Z)/22:1(13Z)); CL(18:0/18:0/18:2(9Z,12Z)/22:1(13Z)); Coenzyme A; Cytidine monophosphate; Cytidine triphosphate; Dihydroxyacetone phosphate; Glycerol 3-phosphate; Hydrogen Ion; LPA(18:0/0:0); NAD; NADH; PA(18:0/18:0); PG(18:0/18:0); PGP(18:0/18:0); Phosphate; Pyrophosphate; Stearoyl-CoA; Water

Steps:
1. NADH + Dihydroxyacetone phosphate + Hydrogen Ion => NAD + Glycerol 3-phosphate; catalyst: Glycerol-3-phosphate dehydrogenase [NAD(+)], chloroplastic (DHAPRD)
2. Stearoyl-CoA + Glycerol 3-phosphate => Coenzyme A + LPA(18:0/0:0); catalyst: glycerol-3-phosphate acyltransferase 1 (GPAT1)
3. Stearoyl-CoA + LPA(18:0/0:0) => Coenzyme A + PA(18:0/18:0); catalyst: 1-acyl-sn-glycerol-3-phosphate acyltransferase 3 (LPAT3)
4. Transport: PA(18:0/18:0) [Mitochondrial Outer Membrane] => PA(18:0/18:0) [Mitochondrial Inner Membrane]
5. Cytidine triphosphate + PA(18:0/18:0) => Pyrophosphate + CDP-DG(18:0/18:0); catalyst: Phosphatidate cytidylyltransferase 1 (CDS1); EC 2.7.7.41
6. CDP-DG(18:0/18:0) + Glycerol 3-phosphate => Cytidine monophosphate + PGP(18:0/18:0); catalyst: CDP-diacylglycerol--glycerol-3-phosphate 3-phosphatidyltransferase 1, chloroplastic (PGP1); EC 2.7.8.5
7. Water + PGP(18:0/18:0) => PG(18:0/18:0) + Phosphate; catalyst: Putative dual specificity protein phosphatase DSP8 (AT2G35680)
8. PG(18:0/18:0) + CDP-DG(18:2(9Z,12Z)/22:1(13Z)) => Cytidine monophosphate + CL(18:0/18:0/18:2(9Z,12Z)/22:1(13Z)); catalyst: Cardiolipin synthase (CMP-forming), mitochondrial (CLS)

Linked pathways:
Glycolysis via Dihydroxyacetone phosphate

References:
PMID 22409430, PMID 22303259, PMID 9628582, PMID 27862469, PMID 14593172, PMID 12897259, PMID 11130712, PMID 14993207, PMID 9085581, PMID 12068104, PMID 10617197